One subsystem of Yoonia_vestfoldensis (zimmermann-kogadeeva-group/Practical_Metabolic_modelling), a genome-scale metabolic model of Yoonia vestfoldensis: 89 reactions and 15 genes.
The model file names no subsystems; reactions are grouped by the subsystem or pathway that their identifiers have in BiGG, VMH, KEGG or MetaCyc, so a group may be only a fragment of its pathway.

1. 2-acyl-glycerophospho-ethanolamine acyltransferase (n-C14:0)
   2-Acyl-sn-glycero-3-phosphoethanolamine (n-C14:0) + ATP + Tetradecanoate (n-C14:0) → AMP + Phosphatidylethanolamine (ditetradecanoyl, n-C14:0) + Diphosphate  (cytosol)
   Genes: 314232_SAMN02436109_GCA_000152785_01401

2. 2-acyl-glycerophospho-ethanolamine acyltransferase (n-C18:0), EC 2.3.1.40
   2-Acyl-sn-glycero-3-phosphoethanolamine (n-C18:0) + ATP + Octadecanoate (n-C18:0) → AMP + Phosphatidylethanolamine (dioctadecanoyl, n-C18:0) + Diphosphate  (cytosol)
   Genes: 314232_SAMN02436109_GCA_000152785_01401

3. 2-acyl-glycerophospho-ethanolamine acyltransferase (n-C18:1)
   2-Acyl-sn-glycero-3-phosphoethanolamine (n-C18:1) + ATP + Octadecenoate (n-C18:1) → AMP + Phosphatidylethanolamine (dioctadec-11-enoyl, n-C18:1) + Diphosphate  (cytosol)
   Genes: 314232_SAMN02436109_GCA_000152785_01401

4. 2-acyl-glycerophospho-glycerol acyltransferase (n-C16:0)
   2-Acyl-sn-glycero-3-phosphoglycerol (n-C16:0) + ATP + Hexadecanoate (n-C16:0) → AMP + Phosphatidylglycerol (dihexadecanoyl, n-C16:0) + Diphosphate  (cytosol)
   Genes: 314232_SAMN02436109_GCA_000152785_01401

5. Acyl-(acyl carrier protein):phosphate acyltransferase (C12:0)
   Dodecanoyl-ACP (n-C12:0ACP) + H+ + Phosphate → Acyl carrier protein + Dodecanoly-phosphate (n-C12:0)  (cytosol)
   Genes: 314232_SAMN02436109_GCA_000152785_01129 or (314232_SAMN02436109_GCA_000152785_01057 and 314232_SAMN02436109_GCA_000152785_01129)

6. Acyl-phosphate:glycerol-3-phosphate acyltransferase (C12:0)
   Dodecanoly-phosphate (n-C12:0) + Glycerol 3-phosphate → 1-dodecanoyl-sn-glycerol 3-phosphate + H+ + Phosphate  (cytosol)
   Genes: 314232_SAMN02436109_GCA_000152785_02809

7. 1-tetradecanoyl-sn-glycerol 3-phosphate O-acyltransferase (n-C12:0), EC 2.3.1.51
   1-dodecanoyl-sn-glycerol 3-phosphate + Dodecanoyl-ACP (n-C12:0ACP) → Acyl carrier protein + 1,2-didodecanoyl-sn-glycerol 3-phosphate  (cytosol)
   Genes: 314232_SAMN02436109_GCA_000152785_02828

8. CDP-diacylglycerol synthetase (n-C12:0), EC 2.7.7.41
   CTP + H+ + 1,2-didodecanoyl-sn-glycerol 3-phosphate → CDP-1,2-didodecanoylglycerol + Diphosphate  (cytosol)
   Genes: 314232_SAMN02436109_GCA_000152785_00798

9. Phosphatidylglycerol synthase (n-C12:0), EC 2.7.8.5
   CDP-1,2-didodecanoylglycerol + Glycerol 3-phosphate → CMP + H+ + Phosphatidylglycerophosphate (didodecanoyl, n-C12:0)  (cytosol)
   Genes: 314232_SAMN02436109_GCA_000152785_02697

10. Phosphatidylglycerol phosphate phosphatase (n-C14:0), EC 3.1.3.27
   H2O + Phosphatidylglycerophosphate (didodecanoyl, n-C12:0) → Phosphatidylglycerol (didodecanoyl, n-C12:0) + Phosphate  (cytosol)
   Genes: 314232_SAMN02436109_GCA_000152785_00968

11. Acyl-(acyl carrier protein):phosphate acyltransferase (C14:1)
   H+ + Phosphate + Cis-tetradec-7-enoyl-[acyl-carrier protein] (n-C14:1) → Acyl carrier protein + Tetradecanoyl-phosphate (n-C14:1)  (cytosol)
   Genes: 314232_SAMN02436109_GCA_000152785_01129 or (314232_SAMN02436109_GCA_000152785_01057 and 314232_SAMN02436109_GCA_000152785_01129)

12. Acyl-phosphate:glycerol-3-phosphate acyltransferase (C14:1)
   Glycerol 3-phosphate + Tetradecanoyl-phosphate (n-C14:1) → 1-tetradec-7-enoyl-sn-glycerol 3-phosphate + H+ + Phosphate  (cytosol)
   Genes: 314232_SAMN02436109_GCA_000152785_02809

13. 1-tetradec-7-enoyl-sn-glycerol 3-phosphate O-acyltransferase (n-C14:1), EC 2.3.1.51
   1-tetradec-7-enoyl-sn-glycerol 3-phosphate + Cis-tetradec-7-enoyl-[acyl-carrier protein] (n-C14:1) → Acyl carrier protein + 1,2-ditetradec-7-enoyl-sn-glycerol 3-phosphate  (cytosol)
   Genes: 314232_SAMN02436109_GCA_000152785_02828

14. CDP-diacylglycerol synthetase (n-C14:1), EC 2.7.7.41
   CTP + H+ + 1,2-ditetradec-7-enoyl-sn-glycerol 3-phosphate → CDP-1,2-ditetradec-7-enoylglycerol + Diphosphate  (cytosol)
   Genes: 314232_SAMN02436109_GCA_000152785_00798

15. Phosphatidylglycerol synthase (n-C14:1)
   CDP-1,2-ditetradec-7-enoylglycerol + Glycerol 3-phosphate → CMP + H+ + Phosphatidylglycerophosphate (ditetradec-7-enoyl, n-C14:1)  (cytosol)
   Genes: 314232_SAMN02436109_GCA_000152785_02697

16. Phosphatidylglycerol phosphate phosphatase (n-C14:1)
   H2O + Phosphatidylglycerophosphate (ditetradec-7-enoyl, n-C14:1) → Phosphatidylglycerol (ditetradec-7-enoyl, n-C14:1) + Phosphate  (cytosol)
   Genes: 314232_SAMN02436109_GCA_000152785_00968

17. Acyl-(acyl carrier protein):phosphate acyltransferase (C16:1)
   H+ + Cis-hexadec-9-enoyl-[acyl-carrier protein] (n-C16:1) + Phosphate → Acyl carrier protein + Hexadecanoyl-phosphate (n-C16:1)  (cytosol)
   Genes: 314232_SAMN02436109_GCA_000152785_01129 or (314232_SAMN02436109_GCA_000152785_01057 and 314232_SAMN02436109_GCA_000152785_01129)

18. Acyl-phosphate:glycerol-3-phosphate acyltransferase (C16:1)
   Glycerol 3-phosphate + Hexadecanoyl-phosphate (n-C16:1) → 1-hexadec-9-enoyl-sn-glycerol 3-phosphate + H+ + Phosphate  (cytosol)
   Genes: 314232_SAMN02436109_GCA_000152785_02809

19. 1-hexadec-7-enoyl-sn-glycerol 3-phosphate O-acyltransferase (n-C16:1), EC 2.3.1.51
   1-hexadec-9-enoyl-sn-glycerol 3-phosphate + Cis-hexadec-9-enoyl-[acyl-carrier protein] (n-C16:1) → Acyl carrier protein + 1,2-dihexadec-9-enoyl-sn-glycerol 3-phosphate  (cytosol)
   Genes: 314232_SAMN02436109_GCA_000152785_02828

20. CDP-diacylglycerol synthetase (n-C16:1), EC 2.7.7.41
   CTP + H+ + 1,2-dihexadec-9-enoyl-sn-glycerol 3-phosphate → CDP-1,2-dihexadec-9-enoylglycerol + Diphosphate  (cytosol)
   Genes: 314232_SAMN02436109_GCA_000152785_00798

21. Phosphatidylglycerol synthase (n-C16:1), EC 2.7.8.5
   CDP-1,2-dihexadec-9-enoylglycerol + Glycerol 3-phosphate → CMP + H+ + Phosphatidylglycerophosphate (dihexadec-9-enoyl, n-C16:1)  (cytosol)
   Genes: 314232_SAMN02436109_GCA_000152785_02697

22. Phosphatidylglycerol phosphate phosphatase (n-C16:1), EC 3.1.3.27
   H2O + Phosphatidylglycerophosphate (dihexadec-9-enoyl, n-C16:1) → Phosphatidylglycerol (dihexadec-9-enoyl, n-C16:1) + Phosphate  (cytosol)
   Genes: 314232_SAMN02436109_GCA_000152785_00968

23. Diacylglycerol kinase (n-C14:0)
   1,2-Diacyl-sn-glycerol (ditetradecanoyl, n-C14:0) + ATP → ADP + H+ + 1,2-ditetradecanoyl-sn-glycerol 3-phosphate  (cytosol)

24. CDP-diacylglycerol synthetase (n-C14:0), EC 2.7.7.41
   CTP + H+ + 1,2-ditetradecanoyl-sn-glycerol 3-phosphate → CDP-1,2-ditetradecanoylglycerol + Diphosphate  (cytosol)
   Genes: 314232_SAMN02436109_GCA_000152785_00798

25. Phosphatidylglycerol synthase (n-C14:0)
   CDP-1,2-ditetradecanoylglycerol + Glycerol 3-phosphate → CMP + H+ + Phosphatidylglycerophosphate (ditetradecanoyl, n-C14:0)  (cytosol)
   Genes: 314232_SAMN02436109_GCA_000152785_02697

26. Phosphatidylglycerol phosphate phosphatase (n-C14:0)
   H2O + Phosphatidylglycerophosphate (ditetradecanoyl, n-C14:0) → Phosphatidylglycerol (ditetradecanoyl, n-C14:0) + Phosphate  (cytosol)
   Genes: 314232_SAMN02436109_GCA_000152785_00968

27. Diacylglycerol kinase (n-C16:0), EC 2.7.1.107
   1,2-Diacyl-sn-glycerol (dihexadecanoyl, n-C16:0) + ATP → ADP + H+ + 1,2-dihexadecanoyl-sn-glycerol 3-phosphate  (cytosol)

28. CDP-diacylglycerol synthetase (n-C16:0), EC 2.7.7.41
   CTP + H+ + 1,2-dihexadecanoyl-sn-glycerol 3-phosphate → CDP-1,2-dihexadecanoylglycerol + Diphosphate  (cytosol)
   Genes: 314232_SAMN02436109_GCA_000152785_00798

29. Phosphatidylglycerol synthase (n-C16:0), EC 2.7.8.5
   CDP-1,2-dihexadecanoylglycerol + Glycerol 3-phosphate → CMP + H+ + Phosphatidylglycerophosphate (dihexadecanoyl, n-C16:0)  (cytosol)
   Genes: 314232_SAMN02436109_GCA_000152785_02697

30. Phosphatidylglycerol phosphate phosphatase (n-C16:0), EC 3.1.3.27
   H2O + Phosphatidylglycerophosphate (dihexadecanoyl, n-C16:0) → Phosphatidylglycerol (dihexadecanoyl, n-C16:0) + Phosphate  (cytosol)
   Genes: 314232_SAMN02436109_GCA_000152785_00968

31. Diacylglycerol kinase (n-C18:0)
   1,2-Diacyl-sn-glycerol (dioctadecanoyl, n-C18:0) + ATP → ADP + H+ + 1,2-dioctadecanoyl-sn-glycerol 3-phosphate  (cytosol)

32. CDP-diacylglycerol synthetase (n-C18:0), EC 2.7.7.41
   CTP + H+ + 1,2-dioctadecanoyl-sn-glycerol 3-phosphate → CDP-1,2-dioctadecanoylglycerol + Diphosphate  (cytosol)
   Genes: 314232_SAMN02436109_GCA_000152785_00798

33. Phosphatidylglycerol synthase (n-C18:0), EC 2.7.8.5
   CDP-1,2-dioctadecanoylglycerol + Glycerol 3-phosphate → CMP + H+ + Phosphatidylglycerophosphate (dioctadecanoyl, n-C18:0)  (cytosol)
   Genes: 314232_SAMN02436109_GCA_000152785_02697

34. Phosphatidylglycerol phosphate phosphatase (n-C18:0), EC 3.1.3.27
   H2O + Phosphatidylglycerophosphate (dioctadecanoyl, n-C18:0) → Phosphatidylglycerol (dioctadecanoyl, n-C18:0) + Phosphate  (cytosol)
   Genes: 314232_SAMN02436109_GCA_000152785_00968

35. Diacylglycerol kinase (n-C18:1)
   1,2-Diacyl-sn-glycerol (dioctadec-11-enoyl, n-C18:1) + ATP → ADP + H+ + 1,2-dioctadec-11-enoyl-sn-glycerol 3-phosphate  (cytosol)

36. CDP-diacylglycerol synthetase (n-C18:1), EC 2.7.7.41
   CTP + H+ + 1,2-dioctadec-11-enoyl-sn-glycerol 3-phosphate → CDP-1,2-dioctadec-11-enoylglycerol + Diphosphate  (cytosol)
   Genes: 314232_SAMN02436109_GCA_000152785_00798

37. Phosphatidylglycerol synthase (n-C18:1), EC 2.7.8.5
   CDP-1,2-dioctadec-11-enoylglycerol + Glycerol 3-phosphate → CMP + H+ + Phosphatidylglycerophosphate (dioctadec-11-enoyl, n-C18:1)  (cytosol)
   Genes: 314232_SAMN02436109_GCA_000152785_02697

38. Phosphatidylglycerol phosphate phosphatase (n-C18:1), EC 3.1.3.27
   H2O + Phosphatidylglycerophosphate (dioctadec-11-enoyl, n-C18:1) → Phosphatidylglycerol (dioctadec-11-enoyl, n-C18:1) + Phosphate  (cytosol)
   Genes: 314232_SAMN02436109_GCA_000152785_00968

39. Glycerophosphodiester phosphodiesterase (Glycerophosphocholine), EC 3.1.4.2, 3.1.4.46
   Sn-Glycero-3-phosphocholine + H2O → Choline + Glycerol 3-phosphate + H+  (cytosol)
   Genes: 314232_SAMN02436109_GCA_000152785_00533 or 314232_SAMN02436109_GCA_000152785_02735

40. Glycerol-3-phosphate acyltransferase (C12:0), EC 2.3.1.15
   Dodecanoyl-ACP (n-C12:0ACP) + Glycerol 3-phosphate → 1-dodecanoyl-sn-glycerol 3-phosphate + Acyl carrier protein  (cytosol)
   Genes: 314232_SAMN02436109_GCA_000152785_01129 or 314232_SAMN02436109_GCA_000152785_02878

41. Glycerol-3-phosphate acyltransferase (C14:1), EC 2.3.1.15
   Glycerol 3-phosphate + Cis-tetradec-7-enoyl-[acyl-carrier protein] (n-C14:1) → 1-tetradec-7-enoyl-sn-glycerol 3-phosphate + Acyl carrier protein  (cytosol)
   Genes: 314232_SAMN02436109_GCA_000152785_01129 or 314232_SAMN02436109_GCA_000152785_02878

42. Glycerol-3-phosphate acyltransferase (C16:1), EC 2.3.1.15
   Glycerol 3-phosphate + Cis-hexadec-9-enoyl-[acyl-carrier protein] (n-C16:1) → 1-hexadec-9-enoyl-sn-glycerol 3-phosphate + Acyl carrier protein  (cytosol)
   Genes: 314232_SAMN02436109_GCA_000152785_01129 or 314232_SAMN02436109_GCA_000152785_02878

43. Glycerol 3 phosphate dehydrogenase  NAD, EC 1.1.1.8, 1.1.1.94
   Dihydroxyacetone phosphate + H+ + NADH ⇌ Glycerol 3-phosphate + NAD+  (cytosol)
   Genes: 314232_SAMN02436109_GCA_000152785_02259

44. Glycerol 3 phosphate dehydrogenase  menaquinone 7
   Glycerol 3-phosphate + Menaquinone 7 → Dihydroxyacetone phosphate + Menaquinol 7  (cytosol)
   Genes: 314232_SAMN02436109_GCA_000152785_01598

45. Glycerophosphodiester phosphodiesterase (Glycerophosphoethanolamine), EC 3.1.4.2, 3.1.4.46
   Sn-Glycero-3-phosphoethanolamine + H2O → Ethanolamine + Glycerol 3-phosphate + H+  (cytosol)
   Genes: 314232_SAMN02436109_GCA_000152785_00533 or 314232_SAMN02436109_GCA_000152785_02735

46. Lysophospholipase L2 (2-acylglycerophosphotidate, n-C14:1), EC 3.1.1.5
   2-tetradec-7-enoyl-sn-glycerol 3-phosphate + H2O → Glycerol 3-phosphate + 2 H+ + Tetradecenoate (n-C14:1)  (cytosol)
   Genes: 314232_SAMN02436109_GCA_000152785_00403

47. 2-acyl-glycerophospho-ethanolamine acyltransferase (n-C14:1)
   2-Acyl-sn-glycero-3-phosphoethanolamine (n-C14:1) + ATP + Tetradecenoate (n-C14:1) → AMP + Phosphatidylethanolamine (ditetradec-7-enoyl, n-C14:1) + Diphosphate  (cytosol)
   Genes: 314232_SAMN02436109_GCA_000152785_01401

48. 2-acyl-glycerophospho-glycerol acyltransferase (n-C14:1)
   2-Acyl-sn-glycero-3-phosphoglycerol (n-C14:1) + ATP + Tetradecenoate (n-C14:1) → AMP + Phosphatidylglycerol (ditetradec-7-enoyl, n-C14:1) + Diphosphate  (cytosol)
   Genes: 314232_SAMN02436109_GCA_000152785_01401

49. Lysophospholipase L2 (2-acylglycerophosphotidate, n-C16:1)
   2-hexadec-9-enoyl-sn-glycerol 3-phosphate + H2O → Glycerol 3-phosphate + 2 H+ + Hexadecenoate (n-C16:1)  (cytosol)
   Genes: 314232_SAMN02436109_GCA_000152785_00403

50. 2-acyl-glycerophospho-ethanolamine acyltransferase (n-C16:1)
   2-Acyl-sn-glycero-3-phosphoethanolamine (n-C16:1) + ATP + Hexadecenoate (n-C16:1) → AMP + Phosphatidylethanolamine (dihexadec-9enoyl, n-C16:1) + Diphosphate  (cytosol)
   Genes: 314232_SAMN02436109_GCA_000152785_01401

51. Lysophospholipase L2 (2-acylglycerophosphoglycerol, n-C12:0)
   2-Acyl-sn-glycero-3-phosphoglycerol (n-C12:0) + H2O → Dodecanoate (n-C12:0) + Glycerophosphoglycerol + H+  (cytosol)
   Genes: 314232_SAMN02436109_GCA_000152785_00403

52. 2-acyl-glycerophospho-ethanolamine acyltransferase (n-C12:0)
   2-Acyl-sn-glycero-3-phosphoethanolamine (n-C12:0) + ATP + Dodecanoate (n-C12:0) → AMP + Phosphatidylethanolamine (didodecanoyl, n-C12:0) + Diphosphate  (cytosol)
   Genes: 314232_SAMN02436109_GCA_000152785_01401

53. 2-acyl-glycerophospho-glycerol acyltransferase (n-C12:0)
   2-Acyl-sn-glycero-3-phosphoglycerol (n-C12:0) + ATP + Dodecanoate (n-C12:0) → AMP + Phosphatidylglycerol (didodecanoyl, n-C12:0) + Diphosphate  (cytosol)
   Genes: 314232_SAMN02436109_GCA_000152785_01401

54. Glycerophosphodiester phosphodiesterase (Glycerophosphoglycerol), EC 3.1.4.46
   Glycerophosphoglycerol + H2O → Glycerol 3-phosphate + Glycerol + H+  (cytosol)
   Genes: 314232_SAMN02436109_GCA_000152785_02735

55. Lysophospholipase L2 (2-acylglycerophosphoglycerol, n-C14:1)
   2-Acyl-sn-glycero-3-phosphoglycerol (n-C14:1) + H2O → Glycerophosphoglycerol + H+ + Tetradecenoate (n-C14:1)  (cytosol)
   Genes: 314232_SAMN02436109_GCA_000152785_00403

56. Phosphatidylglycerol phosphate phosphatase (periplasm, n-C14:0), EC 3.1.3.27
   H2O + Phosphatidylglycerophosphate (didodecanoyl, n-C12:0) → Phosphatidylglycerol (didodecanoyl, n-C12:0) + Phosphate  (periplasm)
   Genes: 314232_SAMN02436109_GCA_000152785_00968

57. Phospholipase A1 (phosphatidylglycerol, n-C12:0) (periplasm)
   H2O + Phosphatidylglycerol (didodecanoyl, n-C12:0) → 2-Acyl-sn-glycero-3-phosphoglycerol (n-C12:0) + Dodecanoate (n-C12:0) + H+  (periplasm)

58. Phosphatidylglycerol phosphate phosphatase (periplasm, n-C14:0)
   H2O + Phosphatidylglycerophosphate (ditetradecanoyl, n-C14:0) → Phosphatidylglycerol (ditetradecanoyl, n-C14:0) + Phosphate  (periplasm)
   Genes: 314232_SAMN02436109_GCA_000152785_00968

59. Cardiolipin synthase (periplasmic, n-C14:0)
   2 Phosphatidylglycerol (ditetradecanoyl, n-C14:0) ⇌ Cardiolipin (tetratetradecanoyl, n-C14:0) + Glycerol  (periplasm)

60. Cardiolipin hydrolase (periplasm, n-C14:0)
   Cardiolipin (tetratetradecanoyl, n-C14:0) + H2O → H+ + 1,2-ditetradecanoyl-sn-glycerol 3-phosphate + Phosphatidylglycerol (ditetradecanoyl, n-C14:0)  (periplasm)

61. Phosphatidate phosphatase (periplasmic, n-C14:0)
   H2O + 1,2-ditetradecanoyl-sn-glycerol 3-phosphate → 1,2-Diacyl-sn-glycerol (ditetradecanoyl, n-C14:0) + Phosphate  (periplasm)

62. Cardiolipin synthase (periplasmic, n-C16:0)
   2 Phosphatidylglycerol (dihexadecanoyl, n-C16:0) ⇌ Cardiolipin (tetrahexadecanoyl, n-C16:0) + Glycerol  (periplasm)

63. Cardiolipin hydrolase (periplasm, n-C16:0)
   Cardiolipin (tetrahexadecanoyl, n-C16:0) + H2O → H+ + 1,2-dihexadecanoyl-sn-glycerol 3-phosphate + Phosphatidylglycerol (dihexadecanoyl, n-C16:0)  (periplasm)

64. Phosphatidate phosphatase (periplasmic, n-C16:0), EC 3.1.3.4
   H2O + 1,2-dihexadecanoyl-sn-glycerol 3-phosphate → 1,2-Diacyl-sn-glycerol (dihexadecanoyl, n-C16:0) + Phosphate  (periplasm)

65. Phospholipase A1 (phosphatidylglycerol, n-C16:0) (periplasm)
   H2O + Phosphatidylglycerol (dihexadecanoyl, n-C16:0) → 2-Acyl-sn-glycero-3-phosphoglycerol (n-C16:0) + H+ + Hexadecanoate (n-C16:0)  (periplasm)

66. Cardiolipin synthase (periplasmic, n-C18:0)
   2 Phosphatidylglycerol (dioctadecanoyl, n-C18:0) ⇌ Cardiolipin (tetraoctadecanoyl, n-C18:0) + Glycerol  (periplasm)

67. Cardiolipin hydrolase (periplasm, n-C18:0)
   Cardiolipin (tetraoctadecanoyl, n-C18:0) + H2O → H+ + 1,2-dioctadecanoyl-sn-glycerol 3-phosphate + Phosphatidylglycerol (dioctadecanoyl, n-C18:0)  (periplasm)

68. Phosphatidate phosphatase (periplasmic, n-C18:0)
   H2O + 1,2-dioctadecanoyl-sn-glycerol 3-phosphate → 1,2-Diacyl-sn-glycerol (dioctadecanoyl, n-C18:0) + Phosphate  (periplasm)

69. Cardiolipin synthase (periplasmic, n-C18:1)
   2 Phosphatidylglycerol (dioctadec-11-enoyl, n-C18:1) ⇌ Cardiolipin (tetraoctadec-11-enoyl, n-C18:1) + Glycerol  (periplasm)

70. Cardiolipin hydrolase (periplasm, n-C18:1)
   Cardiolipin (tetraoctadec-11-enoyl, n-C18:1) + H2O → H+ + 1,2-dioctadec-11-enoyl-sn-glycerol 3-phosphate + Phosphatidylglycerol (dioctadec-11-enoyl, n-C18:1)  (periplasm)

71. Phosphatidate phosphatase (periplasmic, n-C18:1)
   H2O + 1,2-dioctadec-11-enoyl-sn-glycerol 3-phosphate → 1,2-Diacyl-sn-glycerol (dioctadec-11-enoyl, n-C18:1) + Phosphate  (periplasm)

72. Phosphatidylglycerol phosphate phosphatase (periplasm, n-C14:1)
   H2O + Phosphatidylglycerophosphate (ditetradec-7-enoyl, n-C14:1) → Phosphatidylglycerol (ditetradec-7-enoyl, n-C14:1) + Phosphate  (periplasm)
   Genes: 314232_SAMN02436109_GCA_000152785_00968

73. Phospholipase A1 (phosphatidylglycerol, n-C14:1) (periplasm)
   H2O + Phosphatidylglycerol (ditetradec-7-enoyl, n-C14:1) → 2-Acyl-sn-glycero-3-phosphoglycerol (n-C14:1) + H+ + Tetradecenoate (n-C14:1)  (periplasm)

74. Phosphatidylglycerol phosphate phosphatase (periplasm, n-C16:0), EC 3.1.3.27
   H2O + Phosphatidylglycerophosphate (dihexadecanoyl, n-C16:0) → Phosphatidylglycerol (dihexadecanoyl, n-C16:0) + Phosphate  (periplasm)
   Genes: 314232_SAMN02436109_GCA_000152785_00968

75. Phosphatidylglycerol phosphate phosphatase (periplasm, n-C16:1), EC 3.1.3.27
   H2O + Phosphatidylglycerophosphate (dihexadec-9-enoyl, n-C16:1) → Phosphatidylglycerol (dihexadec-9-enoyl, n-C16:1) + Phosphate  (periplasm)
   Genes: 314232_SAMN02436109_GCA_000152785_00968

76. Phospholipase A2 (phosphatidylglycerol, n-C16:1) (periplasm)
   H2O + Phosphatidylglycerol (dihexadec-9-enoyl, n-C16:1) → 1-Acyl-sn-glycero-3-phosphoglycerol (n-C16:1) + H+ + Hexadecenoate (n-C16:1)  (periplasm)

77. Lysophospholipase L1 (2-acylglycerophosphoglycerol, n-C16:1) (periplasm)
   1-Acyl-sn-glycero-3-phosphoglycerol (n-C16:1) + H2O → Glycerophosphoglycerol + H+ + Hexadecenoate (n-C16:1)  (periplasm)
   Genes: 314232_SAMN02436109_GCA_000152785_01752

78. Phosphatidylglycerol phosphate phosphatase (periplasm, n-C18:0), EC 3.1.3.27
   H2O + Phosphatidylglycerophosphate (dioctadecanoyl, n-C18:0) → Phosphatidylglycerol (dioctadecanoyl, n-C18:0) + Phosphate  (periplasm)
   Genes: 314232_SAMN02436109_GCA_000152785_00968

79. Phosphatidylglycerol phosphate phosphatase (periplasm, n-C18:1), EC 3.1.3.27
   H2O + Phosphatidylglycerophosphate (dioctadec-11-enoyl, n-C18:1) → Phosphatidylglycerol (dioctadec-11-enoyl, n-C18:1) + Phosphate  (periplasm)
   Genes: 314232_SAMN02436109_GCA_000152785_00968

80. Phospholipase A1 (phosphatidate, n-C14:1) (periplasm), EC 3.1.1.32
   H2O + 1,2-ditetradec-7-enoyl-sn-glycerol 3-phosphate → 2-tetradec-7-enoyl-sn-glycerol 3-phosphate + Tetradecenoate (n-C14:1)  (periplasm)

81. Phospholipase A1 (phosphatidate, n-C16:1) (periplasm)
   H2O + 1,2-dihexadec-9-enoyl-sn-glycerol 3-phosphate → 2-hexadec-9-enoyl-sn-glycerol 3-phosphate + Hexadecenoate (n-C16:1)  (periplasm)

82. Phospholipase A1 (phosphatidylethanolamine, n-C12:0) (periplasm)
   H2O + Phosphatidylethanolamine (didodecanoyl, n-C12:0) → 2-Acyl-sn-glycero-3-phosphoethanolamine (n-C12:0) + Dodecanoate (n-C12:0) + H+  (periplasm)

83. Phospholipase A1 (phosphatidylethanolamine, n-C14:0) (periplasm)
   H2O + Phosphatidylethanolamine (ditetradecanoyl, n-C14:0) → 2-Acyl-sn-glycero-3-phosphoethanolamine (n-C14:0) + H+ + Tetradecanoate (n-C14:0)  (periplasm)

84. Phospholipase A1 (phosphatidylethanolamine, n-C14:1) (periplasm)
   H2O + Phosphatidylethanolamine (ditetradec-7-enoyl, n-C14:1) → 2-Acyl-sn-glycero-3-phosphoethanolamine (n-C14:1) + H+ + Tetradecenoate (n-C14:1)  (periplasm)

85. Phospholipase A1 (phosphatidylethanolamine, n-C16:1) (periplasm)
   H2O + Phosphatidylethanolamine (dihexadec-9enoyl, n-C16:1) → 2-Acyl-sn-glycero-3-phosphoethanolamine (n-C16:1) + H+ + Hexadecenoate (n-C16:1)  (periplasm)

86. Phospholipase A1 (phosphatidylethanolamine, n-C18:0) (periplasm), EC 3.1.1.32
   H2O + Phosphatidylethanolamine (dioctadecanoyl, n-C18:0) → 2-Acyl-sn-glycero-3-phosphoethanolamine (n-C18:0) + H+ + Octadecanoate (n-C18:0)  (periplasm)

87. Phospholipase A1 (phosphatidylethanolamine, n-C18:1) (periplasm)
   H2O + Phosphatidylethanolamine (dioctadec-11-enoyl, n-C18:1) → 2-Acyl-sn-glycero-3-phosphoethanolamine (n-C18:1) + H+ + Octadecenoate (n-C18:1)  (periplasm)

88. Phospholipase A2 (phosphatidate, n-C12:0) (periplasm), EC 3.1.1.4
   H2O + 1,2-didodecanoyl-sn-glycerol 3-phosphate → 1-dodecanoyl-sn-glycerol 3-phosphate + Dodecanoate (n-C12:0) + H+  (periplasm)

89. Lysophospholipase L1 (2-acylglycerophosphotidate, n-C12:0) (periplasm), EC 3.1.1.5
   1-dodecanoyl-sn-glycerol 3-phosphate + H2O → Dodecanoate (n-C12:0) + Glycerol 3-phosphate + H+  (periplasm)

Subsystem: Glycerophospholipid metabolism